4A10 (sirno/niche_expansion_data): Nucleotide Metabolism
Organism: an organism or community that the file does not name
4 reactions and 4 genes.
The model file names no subsystems; reactions are grouped by the subsystem or pathway that their identifiers have in BiGG, VMH, KEGG or MetaCyc, so a group may be only a fragment of its pathway.

1. Adenylate kinase (Inorganic triphosphate), EC 2.7.4.3
   AMP + Inorganic triphosphate <=> ADP + Diphosphate  (cytosol)
   Genes: SEED_fig_1060_7_peg_1706

2. CMP deaminase, EC 3.5.4.12
   CMP + H+ + H2O => Ammonium + UMP  (cytosol)
   Genes: SEED_fig_1060_7_peg_1731

3. CTP synthase  NH3, EC 6.3.4.2
   ATP + Ammonium + UTP => ADP + CTP + 2 H+ + Phosphate  (cytosol)
   Genes: SEED_fig_1060_7_peg_2578

4. 5-Methylcytosine aminohydrolase, EC 3.5.4.1
   H+ + H2O + 5-Methylcytosine <=> Ammonium + Thymine  (cytosol)
   Genes: SEED_fig_1060_7_peg_3442

Genes: SEED_fig_1060_7_peg_1706, SEED_fig_1060_7_peg_1731, SEED_fig_1060_7_peg_2578, SEED_fig_1060_7_peg_3442